iJO1366TRFBA (opencobra/cobratoolbox): Biomass and maintenance functions
Organism: Escherichia coli str. K-12 substr. MG1655
3 reactions.
The model file names no subsystems; reactions are grouped by the subsystem or pathway that their identifiers have in BiGG, VMH, KEGG or MetaCyc, so a group may be only a fragment of its pathway.

1. Nucleoside-triphosphatase (ATP), EC 3.6.1.15, 3.6.1.3, 3.6.1.5
   ATP C10H12N5O13P3 + H2O -> ADP C10H12N5O10P2 + H+ + Phosphate  (cytosol)

2. Nucleoside-triphosphatase (ATP), EC 3.6.1.15, 3.6.1.3, 3.6.1.5
   ATP C10H12N5O13P3 + H2O -> ADP C10H12N5O10P2 + H+ + Phosphate  (cytosol)

3. ATP maintenance requirement, EC 3.6.1.15, 3.6.1.3, 3.6.1.5
   ATP C10H12N5O13P3 + H2O -> ADP C10H12N5O10P2 + H+ + Phosphate  (cytosol)